One subsystem of AGORA2 Salmonella enterica subsp enterica serovar Poona str 2010K 2244, a genome-scale metabolic model of Salmonella enterica subsp enterica serovar Poona str 2010K 2244, version 2.01: 16 reactions and 35 genes.

1. S Propane 1 2 diol dehydratase, EC 4.2.1.28
   (S)-propane-1,2-diol -> H2O + Propanal  (cytosol)
   Genes: (L095_RS0117905 or WP_001256896.1) or L095_RS0117915 or (L095_RS0117910 or WP_000405048.1)

2. 2-Hydroxybutyrate:NAD+ Oxidoreductase, EC 1.1.1.27
   2-Hydroxybutyrate + NAD+ <-> 2-Oxobutanoate + H+ + NADH  (cytosol)
   Genes: L095_RS0101705

3. 2-Oxobutanoate formate lyase, EC 2.3.1.54
   2-Oxobutanoate + CoA -> Formate + Propanoyl-CoA  (cytosol)
   Genes: (L095_RS0122895 or L095_RS0112945 or L095_RS0109850) or L095_RS0122895

4. 2-Methylcitrate Synthase, EC 2.3.3.5
   H2O + Oxaloacetate + Propanoyl-CoA -> 2-methylcitrate(3-) + CoA + H+  (cytosol)
   Genes: (WP_001285878.1 or L095_RS0104030) or L095_RS0121440

5. 2-methylcitrate dehydratase, EC 4.2.1.79
   2-methylcitrate(3-) -> (Z)-but-2-ene-1,2,3-tricarboxylate + H2O  (cytosol)
   Genes: L095_RS0104035 or WP_023207501.1

6. 2-methylisocitrate dehydratase, EC 4.2.1.99
   (Z)-but-2-ene-1,2,3-tricarboxylate + H2O -> (2S,3R)-3-hydroxybutane-1,2,3-tricarboxylate  (cytosol)

7. methylisocitrate lyase, EC 4.1.3.30
   (2S,3R)-3-hydroxybutane-1,2,3-tricarboxylate <-> Pyruvate + Succinate  (cytosol)
   Genes: L095_RS0104025 or WP_000052223.1

8. Malonyl CoA pyruvate carboxytransferase
   Malonyl-CoA + Pyruvate <-> Acetyl-CoA + Oxaloacetate  (cytosol)
   Genes: L095_RS0106265

9. S 2 Methyl 3 oxopropanoyl CoA pyruvate carboxyltransferase
   (S)-methylmalonyl-CoA(5-) + Pyruvate <-> Oxaloacetate + Propanoyl-CoA  (cytosol)
   Genes: L095_RS0106265

10. Phosphate acetyltransferase, EC 2.3.1.8
   phosphate + Propanoyl-CoA -> CoA + Propanoyl phosphate  (cytosol)
   Genes: WP_000086692.1 or L095_RS0111530 or WP_023203689.1

11. Propionate kinase, EC 2.7.2.1
   ADP + Propanoyl phosphate <-> ATP + Propionate  (cytosol)
   Genes: (WP_000095689.1 or L095_RS0111525 or WP_000120645.1 or L095_RS0122890) or L095_RS0122890 or L095_RS0117990 or L095_RS0122890

12. Acetate Coenzyme A Ligase (ADP-Forming), EC 6.2.1.13
   ATP + CoA + Propionate -> ADP + phosphate + Propanoyl-CoA  (cytosol)
   Genes: (WP_023207502.1 or L095_RS0104040) and (L095_RS0107300 or WP_000083873.1)

13. Acetyl Coenzyme A Synthase (Propionate), EC 6.2.1.17
   ATP + CoA + Propionate -> AMP + Propanoyl-CoA + Diphosphate  (cytosol)
   Genes: WP_023207502.1 or L095_RS0104040

14. 3-Hydroxypropionate Dehydrogenase, EC 1.1.1.59
   3-hydroxypropionate + NAD+ <-> H+ + 3-oxopropanoate + NADH  (cytosol)
   Genes: L095_RS0113055

15. 3-Oxopropanoate:NADP+ oxidoreductase (decarboxylating, CoA-acetylating)
   CoA + 3-oxopropanoate + NADP+ <-> H+ + Malonyl-CoA + NADPH  (cytosol)
   Genes: L095_RS0116720 or WP_001289141.1 or WP_015406251.1

16. Acetoacetyl Coenzyme A:Acetate Coa-Transferase, EC 6.2.1.16
   Acetoacetate + ATP + CoA -> Acetoacetyl-CoA + AMP + Diphosphate  (cytosol)
   Genes: (WP_000758418.1 or L095_RS0114690) and unknown gene

Subsystem: Propanoate metabolism